One subsystem of AGORA2 Escherichia coli KTE232, a genome-scale metabolic model of Escherichia coli KTE232, version 2.01: 1162 reactions (part 5 of 5).

941. Glucuronate transport in via proton symport SKF 104557 Carbamyl Glucuronide, periplasmatic
   H+ [periplasm] + SKF 104557 Carbamyl Glucuronide [periplasm] => H+ [cytosol] + SKF 104557 Carbamyl Glucuronide [cytosol]

942. beta-glucuronidase reaction product export SKF 104557  (N-Despropyl Ropinirole), periplasmatic
   SKF 104557 (N-Despropyl Ropinirole) [cytosol] => SKF 104557 (N-Despropyl Ropinirole) [periplasm]

943. SKF 104557  (N-Despropyl Ropinirole) diffusion extracellular to periplasm
   SKF 104557 (N-Despropyl Ropinirole) [extracellular space] <=> SKF 104557 (N-Despropyl Ropinirole) [periplasm]

944. SKF 96990 Glucuronide diffusion extracellular to periplasm
   SKF 96990 Glucuronide [extracellular space] <=> SKF 96990 Glucuronide [periplasm]

945. Glucuronate transport in via proton symport SKF 96990 Glucuronide, periplasmatic
   H+ [periplasm] + SKF 96990 Glucuronide [periplasm] => H+ [cytosol] + SKF 96990 Glucuronide [cytosol]

946. beta-glucuronidase reaction product export SKF 96990, periplasmatic
   SKF 96990 [cytosol] => SKF 96990 [periplasm]

947. SKF 96990 diffusion extracellular to periplasm
   SKF 96990 [extracellular space] <=> SKF 96990 [periplasm]

948. SKF 89124 Glucuronide diffusion extracellular to periplasm
   SKF 89124 Glucuronide [extracellular space] <=> SKF 89124 Glucuronide [periplasm]

949. Glucuronate transport in via proton symport SKF 89124 Glucuronide, periplasmatic
   H+ [periplasm] + SKF 89124 Glucuronide [periplasm] => H+ [cytosol] + SKF 89124 Glucuronide [cytosol]

950. beta-glucuronidase reaction product export Hydroxy Ropinirole, periplasmatic
   Hydroxy Ropinirole [cytosol] => Hydroxy Ropinirole [periplasm]

951. Hydroxy Ropinirole diffusion extracellular to periplasm
   Hydroxy Ropinirole [extracellular space] <=> Hydroxy Ropinirole [periplasm]

952. rosuvastatin-glucuronide diffusion extracellular to periplasm
   rosuvastatin-glucuronide [extracellular space] <=> rosuvastatin-glucuronide [periplasm]

953. Glucuronate transport in via proton symport rosuvastatin-glucuronide, periplasmatic
   H+ [periplasm] + rosuvastatin-glucuronide [periplasm] => H+ [cytosol] + rosuvastatin-glucuronide [cytosol]

954. beta-glucuronidase reaction product export rosuvastatin, periplasmatic
   rosuvastatin [cytosol] => rosuvastatin [periplasm]

955. rosuvastatin diffusion extracellular to periplasm
   rosuvastatin [extracellular space] <=> rosuvastatin [periplasm]

956. R-6-Hydroxywarfarin Glucuronate diffusion extracellular to periplasm
   R-6-Hydroxywarfarin Glucuronate [extracellular space] <=> R-6-Hydroxywarfarin Glucuronate [periplasm]

957. Glucuronate transport in via proton symport R-6-Hydroxywarfarin Glucuronate, periplasmatic
   R-6-Hydroxywarfarin Glucuronate [periplasm] + H+ [periplasm] => R-6-Hydroxywarfarin Glucuronate [cytosol] + H+ [cytosol]

958. beta-glucuronidase reaction product export R-6-Hydroxywarfarin, periplasmatic
   R-6-Hydroxywarfarin [cytosol] => R-6-Hydroxywarfarin [periplasm]

959. R-6-Hydroxywarfarin diffusion extracellular to periplasm
   R-6-Hydroxywarfarin [extracellular space] <=> R-6-Hydroxywarfarin [periplasm]

960. R-7-Hydroxy Warfarin Glucuronate diffusion extracellular to periplasm
   R-7-Hydroxy Warfarin Glucuronate [extracellular space] <=> R-7-Hydroxy Warfarin Glucuronate [periplasm]

961. Glucuronate transport in via proton symport R-7-Hydroxy Warfarin Glucuronate, periplasmatic
   R-7-Hydroxy Warfarin Glucuronate [periplasm] + H+ [periplasm] => R-7-Hydroxy Warfarin Glucuronate [cytosol] + H+ [cytosol]

962. beta-glucuronidase reaction product export R-7-Hydroxywarfarin, periplasmatic
   R-7-Hydroxywarfarin [cytosol] => R-7-Hydroxywarfarin [periplasm]

963. R-7-Hydroxywarfarin diffusion extracellular to periplasm
   R-7-Hydroxywarfarin [extracellular space] <=> R-7-Hydroxywarfarin [periplasm]

964. R-8-Hydroxywarfarin Glucuronate diffusion extracellular to periplasm
   R-8-Hydroxywarfarin Glucuronate [extracellular space] <=> R-8-Hydroxywarfarin Glucuronate [periplasm]

965. Glucuronate transport in via proton symport R-8-Hydroxywarfarin Glucuronate, periplasmatic
   R-8-Hydroxywarfarin Glucuronate [periplasm] + H+ [periplasm] => R-8-Hydroxywarfarin Glucuronate [cytosol] + H+ [cytosol]

966. beta-glucuronidase reaction product export R-8-Hydroxywarfarin, periplasmatic
   R-8-Hydroxywarfarin [cytosol] => R-8-Hydroxywarfarin [periplasm]

967. R-8-Hydroxywarfarin diffusion extracellular to periplasm
   R-8-Hydroxywarfarin [extracellular space] <=> R-8-Hydroxywarfarin [periplasm]

968. Salicin diffusion extracellular to periplasm
   Salicin [extracellular space] <=> Salicin [periplasm]

969. salicin transport via PEP:Pyr PTS, periplasmatic
   Phosphoenolpyruvate [cytosol] + Salicin [periplasm] => Pyruvate [cytosol] + Salicin 6-phosphate [cytosol]

970. D-glucitol diffusion extracellular to periplasm
   D-glucitol [extracellular space] <=> D-glucitol [periplasm]

971. D sorbitol transport via PEPPyr PTS, periplasmatic
   Phosphoenolpyruvate [cytosol] + D-glucitol [periplasm] => Pyruvate [cytosol] + D-Sorbitol 6-phosphate [cytosol]

972. beta-glucuronidase reaction product export Sb-611855 (Intermediate Of M3), periplasmatic
   Sb-611855 (Intermediate Of M3) [cytosol] => Sb-611855 (Intermediate Of M3) [periplasm]

973. Sb-611855 (Intermediate Of M3) diffusion extracellular to periplasm
   Sb-611855 (Intermediate Of M3) [extracellular space] <=> Sb-611855 (Intermediate Of M3) [periplasm]

974. beta-glucuronidase reaction product export Sb_Y (Intermediate Of M4), periplasmatic
   Sb_Y (Intermediate Of M4) [cytosol] => Sb_Y (Intermediate Of M4) [periplasm]

975. Sb_Y (Intermediate Of M4) diffusion extracellular to periplasm
   Sb_Y (Intermediate Of M4) [extracellular space] <=> Sb_Y (Intermediate Of M4) [periplasm]

976. SCH 488128 diffusion extracellular to periplasm
   SCH 488128 [extracellular space] <=> SCH 488128 [periplasm]

977. Glucuronate transport in via proton symport SCH 488128, periplasmatic
   H+ [periplasm] + SCH 488128 [periplasm] => H+ [cytosol] + SCH 488128 [cytosol]

978. SCH 57871 Glucuronide diffusion extracellular to periplasm
   SCH 57871 Glucuronide [extracellular space] <=> SCH 57871 Glucuronide [periplasm]

979. Glucuronate transport in via proton symport SCH 57871 Glucuronide, periplasmatic
   H+ [periplasm] + SCH 57871 Glucuronide [periplasm] => H+ [cytosol] + SCH 57871 Glucuronide [cytosol]

980. beta-glucuronidase reaction product export SCH 57871, periplasmatic
   SCH 57871 [cytosol] => SCH 57871 [periplasm]

981. SCH 57871 diffusion extracellular to periplasm
   SCH 57871 [extracellular space] <=> SCH 57871 [periplasm]

982. selenite diffusion extracellular to periplasm
   selenite [extracellular space] <=> selenite [periplasm]

983. selenate diffusion extracellular to periplasm
   selenate [extracellular space] <=> selenate [periplasm]

984. D-serine diffusion extracellular to periplasm
   D-serine [extracellular space] <=> D-serine [periplasm]

985. d_Serine transport via proton symport, periplasmatic
   H+ [periplasm] + D-serine [periplasm] <=> H+ [cytosol] + D-serine [cytosol]

986. L-serine diffusion extracellular to periplasm
   L-serine [extracellular space] <=> L-serine [periplasm]

987. Major Facilitator (Mfs) Tcdb:2.A.18.8.1, periplasmatic
   H+ [periplasm] + L-serine [periplasm] => H+ [cytosol] + L-serine [cytosol]

988. Major Facilitator (Mfs) Tcdb:2.A.1.44.1, periplasmatic
   L-serine [periplasm] <=> L-serine [cytosol]

989. Nw 1689 Acyl Glucuronide diffusion extracellular to periplasm
   Nw 1689 Acyl Glucuronide [extracellular space] <=> Nw 1689 Acyl Glucuronide [periplasm]

990. Glucuronate transport in via proton symport Nw 1689 Acyl Glucuronide, periplasmatic
   H+ [periplasm] + Nw 1689 Acyl Glucuronide [periplasm] => H+ [cytosol] + Nw 1689 Acyl Glucuronide [cytosol]

991. beta-glucuronidase reaction product export Nw 1689 (N-Dealkylated Safinamide), periplasmatic
   Nw 1689 (N-Dealkylated Safinamide) [cytosol] => Nw 1689 (N-Dealkylated Safinamide) [periplasm]

992. Nw 1689 (N-Dealkylated Safinamide) diffusion extracellular to periplasm
   Nw 1689 (N-Dealkylated Safinamide) [extracellular space] <=> Nw 1689 (N-Dealkylated Safinamide) [periplasm]

993. Sulfathiazole Glucuronide diffusion extracellular to periplasm
   Sulfathiazole Glucuronide [extracellular space] <=> Sulfathiazole Glucuronide [periplasm]

994. Glucuronate transport in via proton symport Sulfathiazole Glucuronide, periplasmatic
   H+ [periplasm] + Sulfathiazole Glucuronide [periplasm] => H+ [cytosol] + Sulfathiazole Glucuronide [cytosol]

995. beta-glucuronidase reaction product export Sulfathiazole, periplasmatic
   Sulfathiazole [cytosol] => Sulfathiazole [periplasm]

996. Sulfathiazole diffusion extracellular to periplasm
   Sulfathiazole [extracellular space] <=> Sulfathiazole [periplasm]

997. Siroheme diffusion extracellular to periplasm
   Siroheme [extracellular space] <=> Siroheme [periplasm]

998. Siroheme transport via ABC system, periplasmatic
   ATP [cytosol] + H2O [cytosol] + Siroheme [periplasm] => ADP [cytosol] + H+ [cytosol] + phosphate [cytosol] + Siroheme [cytosol]

999. simvastatin-acyl-glucuronide diffusion extracellular to periplasm
   simvastatin-acyl-glucuronide [extracellular space] <=> simvastatin-acyl-glucuronide [periplasm]

1000. Glucuronate transport in via proton symport simvastatin-acyl-glucuronide, periplasmatic
   H+ [periplasm] + simvastatin-acyl-glucuronide [periplasm] => H+ [cytosol] + simvastatin-acyl-glucuronide [cytosol]

1001. 2-Sulfamoylacetylphenol Glucuronide diffusion extracellular to periplasm
   2-Sulfamoylacetylphenol Glucuronide [extracellular space] <=> 2-Sulfamoylacetylphenol Glucuronide [periplasm]

1002. Glucuronate transport in via proton symport 2-Sulfamoylacetylphenol Glucuronide, periplasmatic
   H+ [periplasm] + 2-Sulfamoylacetylphenol Glucuronide [periplasm] => H+ [cytosol] + 2-Sulfamoylacetylphenol Glucuronide [cytosol]

1003. beta-glucuronidase reaction product export 2-Sulfamoylacetylphenol, periplasmatic
   2-Sulfamoylacetylphenol [cytosol] => 2-Sulfamoylacetylphenol [periplasm]

1004. 2-Sulfamoylacetylphenol diffusion extracellular to periplasm
   2-Sulfamoylacetylphenol [extracellular space] <=> 2-Sulfamoylacetylphenol [periplasm]

1005. beta-glucuronidase reaction product export simvastatin dihydroxy acid form, periplasmatic
   simvastatin dihydroxy acid form [cytosol] => simvastatin dihydroxy acid form [periplasm]

1006. simvastatin dihydroxy acid form diffusion extracellular to periplasm
   simvastatin dihydroxy acid form [extracellular space] <=> simvastatin dihydroxy acid form [periplasm]

1007. SN38 glucuronide diffusion extracellular to periplasm
   SN38 glucuronide [extracellular space] <=> SN38 glucuronide [periplasm]

1008. Glucuronate transport in via proton symport SN38 glucuronide, periplasmatic
   H+ [periplasm] + SN38 glucuronide [periplasm] => H+ [cytosol] + SN38 glucuronide [cytosol]

1009. beta-glucuronidase reaction product export SN-38 (active metabolite of irinotecan), periplasmatic
   SN-38 [cytosol] => SN-38 [periplasm]

1010. SN-38 diffusion extracellular to periplasm
   SN-38 [extracellular space] <=> SN-38 [periplasm]

1011. sulfate diffusion extracellular to periplasm
   sulfate [extracellular space] <=> sulfate [periplasm]

1012. sulfate transport in via proton symport, periplasmatic
   H+ [periplasm] + sulfate [periplasm] <=> H+ [cytosol] + sulfate [cytosol]

1013. sulfate transport via ABC system, periplasmatic, EC 3.6.3.25
   ATP [cytosol] + H2O [cytosol] + sulfate [periplasm] => ADP [cytosol] + H+ [cytosol] + phosphate [cytosol] + sulfate [cytosol]

1014. Spermidine diffusion extracellular to periplasm
   Spermidine [extracellular space] <=> Spermidine [periplasm]

1015. spermidine transport via ABC system, periplasmatic, EC 3.6.3.31
   ATP [cytosol] + H2O [cytosol] + Spermidine [periplasm] => ADP [cytosol] + H+ [cytosol] + phosphate [cytosol] + Spermidine [cytosol]

1016. Sulfinpyrazone Glucuronide diffusion extracellular to periplasm
   Sulfinpyrazone Glucuronide [extracellular space] <=> Sulfinpyrazone Glucuronide [periplasm]

1017. Glucuronate transport in via proton symport Sulfinpyrazone Glucuronide, periplasmatic
   H+ [periplasm] + Sulfinpyrazone Glucuronide [periplasm] => H+ [cytosol] + Sulfinpyrazone Glucuronide [cytosol]

1018. Sulfinpyrazone Sulfone Glucuronide diffusion extracellular to periplasm
   Sulfinpyrazone Sulfone Glucuronide [extracellular space] <=> Sulfinpyrazone Sulfone Glucuronide [periplasm]

1019. Glucuronate transport in via proton symport Sulfinpyrazone Sulfone Glucuronide, periplasmatic
   H+ [periplasm] + Sulfinpyrazone Sulfone Glucuronide [periplasm] => H+ [cytosol] + Sulfinpyrazone Sulfone Glucuronide [cytosol]

1020. beta-glucuronidase reaction product export Sulfinpyrazone Sulfone, periplasmatic
   Sulfinpyrazone Sulfone [cytosol] => Sulfinpyrazone Sulfone [periplasm]

1021. Sulfinpyrazone Sulfone diffusion extracellular to periplasm
   Sulfinpyrazone Sulfone [extracellular space] <=> Sulfinpyrazone Sulfone [periplasm]

1022. beta-glucuronidase reaction product export Sulfinpyrazone, periplasmatic
   Sulfinpyrazone [cytosol] => Sulfinpyrazone [periplasm]

1023. Sulfinpyrazone diffusion extracellular to periplasm
   Sulfinpyrazone [extracellular space] <=> Sulfinpyrazone [periplasm]

1024. Sitagliptin M3 (Ether Glucuronide Conjugate Of A Hydroxylated Derivative) diffusion extracellular to periplasm
   Sitagliptin M3 (Ether Glucuronide Conjugate Of A Hydroxylated Derivative) [extracellular space] <=> Sitagliptin M3 (Ether Glucuronide Conjugate Of A Hydroxylated Derivative) [periplasm]

1025. Glucuronate transport in via proton symport Sitagliptin M3 (Ether Glucuronide Conjugate Of A Hydroxylated Derivative), periplasm... <Preview truncated at 128 characters>
   H+ [periplasm] + Sitagliptin M3 (Ether Glucuronide Conjugate Of A Hydroxylated Derivative) [periplasm] => H+ [cytosol] + Sitagliptin M3 (Ether Glucuronide Conjugate Of A Hydroxylated Derivative) [cytosol]

1026. Sitagliptin M4 (N-Carbomyl Glucuronide Conjugate) diffusion extracellular to periplasm
   Sitagliptin M4 (N-Carbomyl Glucuronide Conjugate) [extracellular space] <=> Sitagliptin M4 (N-Carbomyl Glucuronide Conjugate) [periplasm]

1027. Glucuronate transport in via proton symport Sitagliptin M4 (N-Carbomyl Glucuronide Conjugate), periplasmatic
   H+ [periplasm] + Sitagliptin M4 (N-Carbomyl Glucuronide Conjugate) [periplasm] => H+ [cytosol] + Sitagliptin M4 (N-Carbomyl Glucuronide Conjugate) [cytosol]

1028. beta-glucuronidase reaction product export Sitagliptin, periplasmatic
   Sitagliptin [cytosol] => Sitagliptin [periplasm]

1029. Sitagliptin diffusion extracellular to periplasm
   Sitagliptin [extracellular space] <=> Sitagliptin [periplasm]

1030. Stachyose diffusion extracellular to periplasm
   Stachyose [extracellular space] <=> Stachyose [periplasm]

1031. stachyose transport via ABC system (import), periplasmatic
   ATP [cytosol] + H2O [cytosol] + Stachyose [periplasm] => ADP [cytosol] + H+ [cytosol] + phosphate [cytosol] + Stachyose [cytosol]

1032. Sucrose diffusion extracellular to periplasm
   Sucrose [extracellular space] <=> Sucrose [periplasm]

1033. sucrose transport via PEP:Pyr PTS, periplasmatic
   Phosphoenolpyruvate [cytosol] + Sucrose [periplasm] => Pyruvate [cytosol] + Sucrose 6-phosphate [cytosol]

1034. sulfoacetate diffusion extracellular to periplasm
   sulfoacetate [extracellular space] <=> sulfoacetate [periplasm]

1035. sulfoacetate transport via ABC system, periplasmatic
   ATP [cytosol] + H2O [cytosol] + sulfoacetate [periplasm] => ADP [cytosol] + H+ [cytosol] + phosphate [cytosol] + sulfoacetate [cytosol]

1036. S-4-Hydroxywarfarin Glucuronate diffusion extracellular to periplasm
   S-4-Hydroxywarfarin Glucuronate [extracellular space] <=> S-4-Hydroxywarfarin Glucuronate [periplasm]

1037. Glucuronate transport in via proton symport S-4-Hydroxywarfarin Glucuronate, periplasmatic
   S-4-Hydroxywarfarin Glucuronate [periplasm] + H+ [periplasm] => S-4-Hydroxywarfarin Glucuronate [cytosol] + H+ [cytosol]

1038. beta-glucuronidase reaction product export S-4-Hydroxywarfarin, periplasmatic
   S-4-Hydroxywarfarin [cytosol] => S-4-Hydroxywarfarin [periplasm]

1039. S-4-Hydroxywarfarin diffusion extracellular to periplasm
   S-4-Hydroxywarfarin [extracellular space] <=> S-4-Hydroxywarfarin [periplasm]

1040. S-6-Hydroxywarfarin Glucuronate diffusion extracellular to periplasm
   S-6-Hydroxywarfarin Glucuronate [extracellular space] <=> S-6-Hydroxywarfarin Glucuronate [periplasm]

1041. Glucuronate transport in via proton symport S-6-Hydroxywarfarin Glucuronate, periplasmatic
   S-6-Hydroxywarfarin Glucuronate [periplasm] + H+ [periplasm] => S-6-Hydroxywarfarin Glucuronate [cytosol] + H+ [cytosol]

1042. beta-glucuronidase reaction product export S-6-Hydroxywarfarin, periplasmatic
   S-6-Hydroxywarfarin [cytosol] => S-6-Hydroxywarfarin [periplasm]

1043. S-6-Hydroxywarfarin diffusion extracellular to periplasm
   S-6-Hydroxywarfarin [extracellular space] <=> S-6-Hydroxywarfarin [periplasm]

1044. D-Tagaturonate diffusion extracellular to periplasm
   D-Tagaturonate [extracellular space] <=> D-Tagaturonate [periplasm]

1045. D-Tagaturonate transport via ABC system, periplasmatic
   ATP [cytosol] + H2O [cytosol] + D-Tagaturonate [periplasm] => ADP [cytosol] + H+ [cytosol] + phosphate [cytosol] + D-Tagaturonate [cytosol]

1046. N-(2-Methyl-3-Chlorophenyl)-Anthranilic Acid diffusion extracellular to periplasm
   N-(2-Methyl-3-Chlorophenyl)-Anthranilic Acid [extracellular space] <=> N-(2-Methyl-3-Chlorophenyl)-Anthranilic Acid [periplasm]

1047. Glucuronate transport in via proton symport N-(2-Methyl-3-Chlorophenyl)-Anthranilic Acid, periplasmatic
   H+ [periplasm] + N-(2-Methyl-3-Chlorophenyl)-Anthranilic Acid [periplasm] => H+ [cytosol] + N-(2-Methyl-3-Chlorophenyl)-Anthranilic Acid [cytosol]

1048. Taurine diffusion extracellular to periplasm
   Taurine [extracellular space] <=> Taurine [periplasm]

1049. taurine transport via ABC system, periplasmatic, EC 3.6.3.36
   ATP [cytosol] + H2O [cytosol] + Taurine [periplasm] => ADP [cytosol] + H+ [cytosol] + phosphate [cytosol] + Taurine [cytosol]

1050. Taurocholate diffusion extracellular to periplasm
   taurocholate [extracellular space] <=> taurocholate [periplasm]

1051. taurochenodeoxycholate diffusion extracellular to periplasm
   taurochenodeoxycholate [extracellular space] <=> taurochenodeoxycholate [periplasm]

1052. Taurodeoxycholic acid diffusion extracellular to periplasm
   Taurodeoxycholic acid [extracellular space] <=> Taurodeoxycholic acid [periplasm]

1053. Troglitazone Glucuronide diffusion extracellular to periplasm
   Troglitazone Glucuronide [extracellular space] <=> Troglitazone Glucuronide [periplasm]

1054. Glucuronate transport in via proton symport Troglitazone Glucuronide, periplasmatic
   H+ [periplasm] + Troglitazone Glucuronide [periplasm] => H+ [cytosol] + Troglitazone Glucuronide [cytosol]

1055. beta-glucuronidase reaction product export Troglitazone, periplasmatic
   Troglitazone [cytosol] => Troglitazone [periplasm]

1056. Troglitazone diffusion extracellular to periplasm
   Troglitazone [extracellular space] <=> Troglitazone [periplasm]

1057. Tetrahydrofolate secretion, periplasmatic
   5,6,7,8-Tetrahydrofolate [cytosol] => 5,6,7,8-Tetrahydrofolate [periplasm]

1058. 5,6,7,8-Tetrahydrofolate diffusion extracellular to periplasm
   5,6,7,8-Tetrahydrofolate [extracellular space] <=> 5,6,7,8-Tetrahydrofolate [periplasm]

1059. Thiamin diffusion extracellular to periplasm
   Thiamin [extracellular space] <=> Thiamin [periplasm]

1060. thiamine transport via ABC system, periplasmatic
   ATP [cytosol] + H2O [cytosol] + Thiamin [periplasm] => ADP [cytosol] + H+ [cytosol] + phosphate [cytosol] + Thiamin [cytosol]

1061. Thiamine export via diffusion, periplasmatic
   Thiamin [cytosol] => Thiamin [periplasm]

1062. L-threonine diffusion extracellular to periplasm
   L-threonine [extracellular space] <=> L-threonine [periplasm]

1063. L-threonine reversible transport via proton symport, periplasmatic
   H+ [periplasm] + L-threonine [periplasm] <=> H+ [cytosol] + L-threonine [cytosol]

1064. beta-glucuronidase reaction product export thiomethyl-sulphoxide-conjugate-acetaminophen, periplasmatic
   thiomethyl-sulphoxide-conjugate-acetaminophen [cytosol] => thiomethyl-sulphoxide-conjugate-acetaminophen [periplasm]

1065. thiomethyl-sulphoxide-conjugate-acetaminophen diffusion extracellular to periplasm
   thiomethyl-sulphoxide-conjugate-acetaminophen [extracellular space] <=> thiomethyl-sulphoxide-conjugate-acetaminophen [periplasm]

1066. Thymidine diffusion extracellular to periplasm
   Thymidine [extracellular space] <=> Thymidine [periplasm]

1067. Thymidine Transport in via Proton Symport Reversible, periplasmatic
   H+ [periplasm] + Thymidine [periplasm] <=> H+ [cytosol] + Thymidine [cytosol]

1068. Thymidine Transport in via Sodium Symport, periplasmatic
   Sodium [periplasm] + Thymidine [periplasm] => Sodium [cytosol] + Thymidine [cytosol]

1069. beta-glucuronidase reaction product export Tolfenamic Acid 1A, periplasmatic
   Tolfenamic Acid 1A [cytosol] => Tolfenamic Acid 1A [periplasm]

1070. Tolfenamic Acid 1A diffusion extracellular to periplasm
   Tolfenamic Acid 1A [extracellular space] <=> Tolfenamic Acid 1A [periplasm]

1071. beta-glucuronidase reaction product export Tolfenamic Acid 1B, periplasmatic
   Tolfenamic Acid 1B [cytosol] => Tolfenamic Acid 1B [periplasm]

1072. Tolfenamic Acid 1B diffusion extracellular to periplasm
   Tolfenamic Acid 1B [extracellular space] <=> Tolfenamic Acid 1B [periplasm]

1073. beta-glucuronidase reaction product export Tolfenamic Acid 1X, periplasmatic
   Tolfenamic Acid 1X [cytosol] => Tolfenamic Acid 1X [periplasm]

1074. Tolfenamic Acid 1X diffusion extracellular to periplasm
   Tolfenamic Acid 1X [extracellular space] <=> Tolfenamic Acid 1X [periplasm]

1075. beta-glucuronidase reaction product export Tolfenamic Acid 2A, periplasmatic
   Tolfenamic Acid 2A [cytosol] => Tolfenamic Acid 2A [periplasm]

1076. Tolfenamic Acid 2A diffusion extracellular to periplasm
   Tolfenamic Acid 2A [extracellular space] <=> Tolfenamic Acid 2A [periplasm]

1077. beta-glucuronidase reaction product export Tolfenamic Acid 2, periplasmatic
   Tolfenamic Acid 2 [cytosol] => Tolfenamic Acid 2 [periplasm]

1078. Tolfenamic Acid 2 diffusion extracellular to periplasm
   Tolfenamic Acid 2 [extracellular space] <=> Tolfenamic Acid 2 [periplasm]

1079. beta-glucuronidase reaction product export Tolfenamic Acid 3, periplasmatic
   Tolfenamic Acid 3 [cytosol] => Tolfenamic Acid 3 [periplasm]

1080. Tolfenamic Acid 3 diffusion extracellular to periplasm
   Tolfenamic Acid 3 [extracellular space] <=> Tolfenamic Acid 3 [periplasm]

1081. beta-glucuronidase reaction product export Tolfenamic Acid 4, periplasmatic
   Tolfenamic Acid 4 [cytosol] => Tolfenamic Acid 4 [periplasm]

1082. Tolfenamic Acid 4 diffusion extracellular to periplasm
   Tolfenamic Acid 4 [extracellular space] <=> Tolfenamic Acid 4 [periplasm]

1083. N-(2-Hydroxymethyl-3-Chlorophenyl)-Anthranilic Acid  diffusion extracellular to periplasm
   N-(2-Hydroxymethyl-3-Chlorophenyl)-Anthranilic Acid [extracellular space] <=> N-(2-Hydroxymethyl-3-Chlorophenyl)-Anthranilic Acid [periplasm]

1084. Glucuronate transport in via proton symport N-(2-Hydroxymethyl-3-Chlorophenyl)-Anthranilic Acid, periplasmatic
   H+ [periplasm] + N-(2-Hydroxymethyl-3-Chlorophenyl)-Anthranilic Acid [periplasm] => H+ [cytosol] + N-(2-Hydroxymethyl-3-Chlorophenyl)-Anthranilic Acid [cytosol]

1085. N-(2-Hydroxymethyl-3-Chloro-4-Hydroxyphenyl)-Anthranilic Acid  diffusion extracellular to periplasm
   N-(2-Hydroxymethyl-3-Chloro-4-Hydroxyphenyl)-Anthranilic Acid [extracellular space] <=> N-(2-Hydroxymethyl-3-Chloro-4-Hydroxyphenyl)-Anthranilic Acid [periplasm]

1086. Glucuronate transport in via proton symport N-(2-Hydroxymethyl-3-Chloro-4-Hydroxyphenyl)-Anthranilic Acid, periplasmatic
   H+ [periplasm] + N-(2-Hydroxymethyl-3-Chloro-4-Hydroxyphenyl)-Anthranilic Acid [periplasm] => H+ [cytosol] + N-(2-Hydroxymethyl-3-Chloro-4-Hydroxyphenyl)-Anthranilic Acid [cytosol]

1087. N-(2-Formyl-3-Chlorophenyl) Anthranilic Acid  diffusion extracellular to periplasm
   N-(2-Formyl-3-Chlorophenyl) Anthranilic Acid [extracellular space] <=> N-(2-Formyl-3-Chlorophenyl) Anthranilic Acid [periplasm]

1088. Glucuronate transport in via proton symport N-(2-Formyl-3-Chlorophenyl) Anthranilic Acid, periplasmatic
   H+ [periplasm] + N-(2-Formyl-3-Chlorophenyl) Anthranilic Acid [periplasm] => H+ [cytosol] + N-(2-Formyl-3-Chlorophenyl) Anthranilic Acid [cytosol]

1089. Tolfenamic Acid M4A diffusion extracellular to periplasm
   Tolfenamic Acid M4A [extracellular space] <=> Tolfenamic Acid M4A [periplasm]

1090. Glucuronate transport in via proton symport Tolfenamic Acid M4A, periplasmatic
   H+ [periplasm] + Tolfenamic Acid M4A [periplasm] => H+ [cytosol] + Tolfenamic Acid M4A [cytosol]

1091. N-(2-Methyl-3- Chloro-4-Hydroxyphenyl)-Anthranilic Acid  diffusion extracellular to periplasm
   N-(2-Methyl-3- Chloro-4-Hydroxyphenyl)-Anthranilic Acid [extracellular space] <=> N-(2-Methyl-3- Chloro-4-Hydroxyphenyl)-Anthranilic Acid [periplasm]

1092. Glucuronate transport in via proton symport N-(2-Methyl-3- Chloro-4-Hydroxyphenyl)-Anthranilic Acid, periplasmatic
   H+ [periplasm] + N-(2-Methyl-3- Chloro-4-Hydroxyphenyl)-Anthranilic Acid [periplasm] => H+ [cytosol] + N-(2-Methyl-3- Chloro-4-Hydroxyphenyl)-Anthranilic Acid [cytosol]

1093. Tolfenamic Acid M5A diffusion extracellular to periplasm
   Tolfenamic Acid M5A [extracellular space] <=> Tolfenamic Acid M5A [periplasm]

1094. Glucuronate transport in via proton symport Tolfenamic Acid M5A, periplasmatic
   H+ [periplasm] + Tolfenamic Acid M5A [periplasm] => H+ [cytosol] + Tolfenamic Acid M5A [cytosol]

1095. Tolfenamic Acid M5B diffusion extracellular to periplasm
   Tolfenamic Acid M5B [extracellular space] <=> Tolfenamic Acid M5B [periplasm]

1096. Glucuronate transport in via proton symport Tolfenamic Acid M5B, periplasmatic
   H+ [periplasm] + Tolfenamic Acid M5B [periplasm] => H+ [cytosol] + Tolfenamic Acid M5B [cytosol]

1097. N-(2-Methyl-3-Chloro-5-Hydroxyphenyl)-Anthranilic Acid  diffusion extracellular to periplasm
   N-(2-Methyl-3-Chloro-5-Hydroxyphenyl)-Anthranilic Acid [extracellular space] <=> N-(2-Methyl-3-Chloro-5-Hydroxyphenyl)-Anthranilic Acid [periplasm]

1098. Glucuronate transport in via proton symport N-(2-Methyl-3-Chloro-5-Hydroxyphenyl)-Anthranilic Acid, periplasmatic
   H+ [periplasm] + N-(2-Methyl-3-Chloro-5-Hydroxyphenyl)-Anthranilic Acid [periplasm] => H+ [cytosol] + N-(2-Methyl-3-Chloro-5-Hydroxyphenyl)-Anthranilic Acid [cytosol]

1099. beta-glucuronidase reaction product export N-(2-Methyl-3-Chloro-5-Hydroxyphenyl)-Anthranilic Acid, periplasmatic
   N-(2-Methyl-3-Chloro-5-Hydroxyphenyl)-Anthranilic Acid [cytosol] => N-(2-Methyl-3-Chloro-5-Hydroxyphenyl)-Anthranilic Acid [periplasm]

1100. N-(2-Carboxy-3-Chlorophenyl)-Anthranilic Acid  diffusion extracellular to periplasm
   N-(2-Carboxy-3-Chlorophenyl)-Anthranilic Acid [extracellular space] <=> N-(2-Carboxy-3-Chlorophenyl)-Anthranilic Acid [periplasm]

1101. Glucuronate transport in via proton symport N-(2-Carboxy-3-Chlorophenyl)-Anthranilic Acid, periplasmatic
   H+ [periplasm] + N-(2-Carboxy-3-Chlorophenyl)-Anthranilic Acid [periplasm] => H+ [cytosol] + N-(2-Carboxy-3-Chlorophenyl)-Anthranilic Acid [cytosol]

1102. N-(2-Methyl-3-Chloro-4-Metoxyphenyl)-Anthranilic Acid  diffusion extracellular to periplasm
   N-(2-Methyl-3-Chloro-4-Metoxyphenyl)-Anthranilic Acid [extracellular space] <=> N-(2-Methyl-3-Chloro-4-Metoxyphenyl)-Anthranilic Acid [periplasm]

1103. Glucuronate transport in via proton symport N-(2-Methyl-3-Chloro-4-Metoxyphenyl)-Anthranilic Acid, periplasmatic
   H+ [periplasm] + N-(2-Methyl-3-Chloro-4-Metoxyphenyl)-Anthranilic Acid [periplasm] => H+ [cytosol] + N-(2-Methyl-3-Chloro-4-Metoxyphenyl)-Anthranilic Acid [cytosol]

1104. beta-glucuronidase reaction product export Tolfenamic Acid, periplasmatic
   Tolfenamic Acid [cytosol] => Tolfenamic Acid [periplasm]

1105. Tolfenamic Acid diffusion extracellular to periplasm
   Tolfenamic Acid [extracellular space] <=> Tolfenamic Acid [periplasm]

1106. Telmisartan Glucuronide diffusion extracellular to periplasm
   Telmisartan Glucuronide [extracellular space] <=> Telmisartan Glucuronide [periplasm]

1107. Glucuronate transport in via proton symport Telmisartan Glucuronide, periplasmatic
   H+ [periplasm] + Telmisartan Glucuronide [periplasm] => H+ [cytosol] + Telmisartan Glucuronide [cytosol]

1108. beta-glucuronidase reaction product export Telmisartan, periplasmatic
   Telmisartan [cytosol] => Telmisartan [periplasm]

1109. Telmisartan diffusion extracellular to periplasm
   Telmisartan [extracellular space] <=> Telmisartan [periplasm]

1110. beta-glucuronidase reaction product export thiomethyl-conjugate-acetaminophen, periplasmatic
   thiomethyl-conjugate-acetaminophen [cytosol] => thiomethyl-conjugate-acetaminophen [periplasm]

1111. thiomethyl-conjugate-acetaminophen diffusion extracellular to periplasm
   thiomethyl-conjugate-acetaminophen [extracellular space] <=> thiomethyl-conjugate-acetaminophen [periplasm]

1112. Trimethylamine N-oxide diffusion extracellular to periplasm
   Trimethylamine N-oxide [extracellular space] <=> Trimethylamine N-oxide [periplasm]

1113. trimethylamine diffusion extracellular to periplasm
   trimethylamine [extracellular space] <=> trimethylamine [periplasm]

1114. Tolcapone N-Acetyl Amino Glucuronide diffusion extracellular to periplasm
   Tolcapone N-Acetyl Amino Glucuronide [extracellular space] <=> Tolcapone N-Acetyl Amino Glucuronide [periplasm]

1115. Glucuronate transport in via proton symport Tolcapone N-Acetyl Amino Glucuronide, periplasmatic
   H+ [periplasm] + Tolcapone N-Acetyl Amino Glucuronide [periplasm] => H+ [cytosol] + Tolcapone N-Acetyl Amino Glucuronide [cytosol]

1116. beta-glucuronidase reaction product export Tolcapone N-Acetyl Amino Metabolite, periplasmatic
   Tolcapone N-Acetyl Amino Metabolite [cytosol] => Tolcapone N-Acetyl Amino Metabolite [periplasm]

1117. Tolcapone N-Acetyl Amino Metabolite diffusion extracellular to periplasm
   Tolcapone N-Acetyl Amino Metabolite [extracellular space] <=> Tolcapone N-Acetyl Amino Metabolite [periplasm]

1118. Tolcapone Amine Glucuronide diffusion extracellular to periplasm
   Tolcapone Amine Glucuronide [extracellular space] <=> Tolcapone Amine Glucuronide [periplasm]

1119. Glucuronate transport in via proton symport Tolcapone Amine Glucuronide, periplasmatic
   H+ [periplasm] + Tolcapone Amine Glucuronide [periplasm] => H+ [cytosol] + Tolcapone Amine Glucuronide [cytosol]

1120. beta-glucuronidase reaction product export Tolcapone Amine Derivative, periplasmatic
   Tolcapone Amine Derivative [cytosol] => Tolcapone Amine Derivative [periplasm]

1121. Tolcapone Amine Derivative diffusion extracellular to periplasm
   Tolcapone Amine Derivative [extracellular space] <=> Tolcapone Amine Derivative [periplasm]

1122. Tolcapone 3-Beta-D-Glucuronide diffusion extracellular to periplasm
   Tolcapone 3-Beta-D-Glucuronide [extracellular space] <=> Tolcapone 3-Beta-D-Glucuronide [periplasm]

1123. Glucuronate transport in via proton symport Tolcapone 3-Beta-D-Glucuronide, periplasmatic
   H+ [periplasm] + Tolcapone 3-Beta-D-Glucuronide [periplasm] => H+ [cytosol] + Tolcapone 3-Beta-D-Glucuronide [cytosol]

1124. beta-glucuronidase reaction product export Tolcapone?Ñ?è, periplasmatic
   Tolcapone [cytosol] => Tolcapone [periplasm]

1125. Tolcapone?Ñ?è diffusion extracellular to periplasm
   Tolcapone [extracellular space] <=> Tolcapone [periplasm]

1126. beta-glucuronidase reaction product export Tempol Hydroxylamine, periplasmatic
   Tempol Hydroxylamine [cytosol] => Tempol Hydroxylamine [periplasm]

1127. Tempol Hydroxylamine diffusion extracellular to periplasm
   Tempol Hydroxylamine [extracellular space] <=> Tempol Hydroxylamine [periplasm]

1128. Tempol 1-O-Glucuronide And 4-O-Glucoside diffusion extracellular to periplasm
   Tempol 1-O-Glucuronide And 4-O-Glucoside [extracellular space] <=> Tempol 1-O-Glucuronide And 4-O-Glucoside [periplasm]

1129. Glucuronate transport in via proton symport Tempol 1-O-Glucuronide And 4-O-Glucoside, periplasmatic
   H+ [periplasm] + Tempol 1-O-Glucuronide And 4-O-Glucoside [periplasm] => H+ [cytosol] + Tempol 1-O-Glucuronide And 4-O-Glucoside [cytosol]

1130. Tempol 4-O-Glucuronide diffusion extracellular to periplasm
   Tempol 4-O-Glucuronide [extracellular space] <=> Tempol 4-O-Glucuronide [periplasm]

1131. Glucuronate transport in via proton symport Tempol 4-O-Glucuronide, periplasmatic
   H+ [periplasm] + Tempol 4-O-Glucuronide [periplasm] => H+ [cytosol] + Tempol 4-O-Glucuronide [cytosol]

1132. beta-glucuronidase reaction product export Tempol 4-O-Glucoside, periplasmatic
   Tempol 4-O-Glucoside [cytosol] => Tempol 4-O-Glucoside [periplasm]

1133. Tempol 4-O-Glucoside diffusion extracellular to periplasm
   Tempol 4-O-Glucoside [extracellular space] <=> Tempol 4-O-Glucoside [periplasm]

1134. Trehalose diffusion extracellular to periplasm
   Trehalose [extracellular space] <=> Trehalose [periplasm]

1135. trehalose transport via PEP:Pyr PTS, periplasmatic, EC 2.7.1.69
   Phosphoenolpyruvate [cytosol] + Trehalose [periplasm] => Pyruvate [cytosol] + alpha,alpha-Trehalose 6-phosphate [cytosol]

1136. L-tryptophan diffusion extracellular to periplasm
   L-tryptophan [extracellular space] <=> L-tryptophan [periplasm]

1137. L-tryptophan reversible transport via proton symport, periplasmatic
   H+ [periplasm] + L-tryptophan [periplasm] <=> H+ [cytosol] + L-tryptophan [cytosol]

1138. thiomethyl-sulphoxide-acetaminophen-glucuronide diffusion extracellular to periplasm
   thiomethyl-sulphoxide-acetaminophen-glucuronide [extracellular space] <=> thiomethyl-sulphoxide-acetaminophen-glucuronide [periplasm]

1139. Glucuronate transport in via proton symport thiomethyl-sulphoxide-acetaminophen-glucuronide, periplasmatic
   H+ [periplasm] + thiomethyl-sulphoxide-acetaminophen-glucuronide [periplasm] => H+ [cytosol] + thiomethyl-sulphoxide-acetaminophen-glucuronide [cytosol]

1140. thiosulfate(2-) diffusion extracellular to periplasm
   thiosulfate(2-) [extracellular space] <=> thiosulfate(2-) [periplasm]

1141. thiosulfate transport via ABC system, periplasmatic, EC 3.6.3.25
   ATP [cytosol] + H2O [cytosol] + thiosulfate(2-) [periplasm] => ADP [cytosol] + H+ [cytosol] + phosphate [cytosol] + thiosulfate(2-) [cytosol]

1142. tetradecanoate (n-C14:0) diffusion extracellular to periplasm
   tetradecanoate (n-C14:0) [extracellular space] <=> tetradecanoate (n-C14:0) [periplasm]

1143. Tetradecanoate transport via proton symport, periplasmatic
   H+ [periplasm] + tetradecanoate (n-C14:0) [periplasm] => H+ [cytosol] + tetradecanoate (n-C14:0) [cytosol]

1144. L-tyrosine diffusion extracellular to periplasm
   L-tyrosine [extracellular space] <=> L-tyrosine [periplasm]

1145. L-tyrosine reversible transport via proton symport, periplasmatic
   H+ [periplasm] + L-tyrosine [periplasm] <=> H+ [cytosol] + L-tyrosine [cytosol]

1146. uracil diffusion extracellular to periplasm
   uracil [extracellular space] <=> uracil [periplasm]

1147. uracil transport in via proton symport, periplasmatic
   H+ [periplasm] + uracil [periplasm] => H+ [cytosol] + uracil [cytosol]

1148. Uridine diffusion extracellular to periplasm
   Uridine [extracellular space] <=> Uridine [periplasm]

1149. Uridine Transport in via Proton Symport Reversible, periplasmatic
   H+ [periplasm] + Uridine [periplasm] <=> H+ [cytosol] + Uridine [cytosol]

1150. Uridine Transport in via Sodium Symport, periplasmatic
   Sodium [periplasm] + Uridine [periplasm] => Sodium [cytosol] + Uridine [cytosol]

1151. L-valine diffusion extracellular to periplasm
   L-valine [extracellular space] <=> L-valine [periplasm]

1152. L-valine transport via ABC system, periplasmatic
   ATP [cytosol] + H2O [cytosol] + L-valine [periplasm] => ADP [cytosol] + H+ [cytosol] + phosphate [cytosol] + L-valine [cytosol]

1153. L-valine reversible transport via proton symport, periplasmatic
   H+ [periplasm] + L-valine [periplasm] <=> H+ [cytosol] + L-valine [cytosol]

1154. Xanthine diffusion extracellular to periplasm
   Xanthine [extracellular space] <=> Xanthine [periplasm]

1155. xanthine transport in via proton symport, periplasmatic
   H+ [periplasm] + Xanthine [periplasm] => H+ [cytosol] + Xanthine [cytosol]

1156. xanthosine diffusion extracellular to periplasm
   xanthosine [extracellular space] <=> xanthosine [periplasm]

1157. Xanthosine transport via proton symport (periplasm), periplasmatic
   H+ [periplasm] + xanthosine [periplasm] <=> H+ [cytosol] + xanthosine [cytosol]

1158. aldehydo-D-xylose diffusion extracellular to periplasm
   aldehydo-D-xylose [extracellular space] <=> aldehydo-D-xylose [periplasm]

1159. D-xylose transport via ABC system, periplasmatic
   ATP [cytosol] + H2O [cytosol] + aldehydo-D-xylose [periplasm] => ADP [cytosol] + H+ [cytosol] + phosphate [cytosol] + aldehydo-D-xylose [cytosol]

1160. D-Xylose Reversible Transport, periplasmatic
   aldehydo-D-xylose [periplasm] <=> aldehydo-D-xylose [cytosol]

1161. Zinc diffusion extracellular to periplasm
   Zinc [extracellular space] <=> Zinc [periplasm]

1162. zinc transport via ABC system, periplasmatic, EC 3.6.3.5
   ATP [cytosol] + H2O [cytosol] + Zinc [periplasm] => ADP [cytosol] + H+ [cytosol] + phosphate [cytosol] + Zinc [cytosol]

Subsystem: Transport, periplasmatic